AGORA2 Streptococcus agalactiae GB00082: genome-scale metabolic model of Streptococcus agalactiae GB00082 (version 2.01)
AGORA2 reconstructs the metabolism of human-associated microbes: drafts from KBase/ModelSEED refined with the DEMETER pipeline (Heinken et al. 2023, PMID 36658342).

The model has 2199 reactions, 1977 metabolites and 896 genes. Metabolites by compartment: cytosol 1515, extracellular space 462.

Subsystems (reactions, genes):
- Exchange/demand reaction: 476, 125
- Transport, extracellular: 468, 125
- Drug metabolism: 174, 3
- Glycerophospholipid metabolism: 132, 43
- Fatty acid synthesis: 120, 9
- Nucleotide interconversion: 70, 51
- Cell wall biosynthesis: 60, 33
- Glycolysis/gluconeogenesis: 34, 47
- Folate metabolism: 29, 28
- Xenobiotics metabolism: 27, 23
- Methionine and cysteine metabolism: 24, 30
- Pyruvate metabolism: 23, 39
- Pyrimidine synthesis: 22, 20
- Ubiquinone and other terpenoid-quinone biosynthesis: 20, 2
- Pentose phosphate pathway: 19, 37
- Pentose and glucuronate interconversions: 19, 25
- Starch and sucrose metabolism: 19, 12
- Arginine and proline metabolism: 18, 28
- Aminosugar metabolism: 18, 30
- Peptide metabolism: 18, 3
- Glycine, serine, alanine, and threonine metabolism: 17, 19
- Fructose and mannose metabolism: 16, 24
- Flavonoid, isoflavonoid, and polyphenol metabolism: 16, 11
- Purine catabolism: 14, 17
- NAD metabolism: 14, 17
- Vitamin B2 metabolism: 13, 16
- Histidine metabolism: 13, 6
- Reactions with no subsystem: 13, 18
- Pyrimidine catabolism: 12, 13
- Valine, leucine, and isoleucine metabolism: 12, 6
- Phenylalanine metabolism: 12, 15
- Fatty acid oxidation: 11, 11
- Purine synthesis: 11, 11
- CoA synthesis: 10, 11
- Propanoate metabolism: 10, 18
- Vitamin B12 metabolism: 10, 0
- Thiamine metabolism: 10, 17
- Galactose metabolism: 9, 11
- Alanine and aspartate metabolism: 8, 8
- Terpenoid backbone biosynthesis: 8, 6
- Miscellaneous: 8, 12
- Vitamin B6 metabolism: 7, 7
- Beta-alanine metabolism: 7, 11
- Heme synthesis: 7, 1
- Squalene and cholesterol synthesis: 7, 14
- Tryptophan metabolism: 6, 6
- Glutamate metabolism: 6, 6
- Inositol phosphate metabolism: 6, 5
- Lysine metabolism: 5, 4
- Butanoate metabolism: 5, 10
- Sulfur metabolism: 5, 10
- Glutathione metabolism: 5, 7
- Urea cycle: 5, 6
- Glyoxylate and dicarboxylate metabolism: 5, 6
- Nucleotide salvage pathway: 4, 8
- Nucleotide sugar metabolism: 4, 9
- Tetrahydrobiopterin metabolism: 4, 4
- Cholesterol metabolism: 4, 3
- O-glycan degradation: 4, 1
- Vitamin A metabolism: 4, 7
- Tyrosine metabolism: 3, 9
- Ascorbate and aldarate metabolism: 3, 6
- Bile acid metabolism: 3, 6
- Geraniol degradation: 3, 5
- Fatty acid biosynthesis: 3, 1
- Benzoate degradation: 2, 3
- Zeatin biosynthesis: 2, 2
- Toluene degradation: 2, 2
- Aminobenzoate degradation: 2, 2
- N-glycan degradation: 2, 1
- Biotin metabolism: 2, 5
- Atrazine degradation: 2, 4
- C5-branched dibasic acid metabolism: 2, 4
- tRNA Charging: 2, 1
- Bile acid synthesis: 2, 5
- Lipopolysaccharide biosynthesis: 2, 3
- Histone phosphorylation: 2, 4
- Limonene and pinene degradation: 2, 2
- Unassigned: 2, 6
- Selenoamino acid metabolism: 2, 4
- ROS detoxification: 2, 2
- Taurine and hypotaurine metabolism: 2, 5
- Others: 2, 5
- Carbon fixation pathways in prokaryotes: 1, 1
- Steroid metabolism: 1, 1
- Plant polysaccharide degradation: 1, 1
- Sphingolipid metabolism: 1, 2
- Biosynthesis of siderophore group nonribosomal peptides: 1, 3
- Primary amine metabolism: 1, 4
- Citric acid cycle: 1, 2
- Cyanoamino acid metabolism: 1, 2
- Oxidative phosphorylation: 1, 2
- Lipoate metabolism: 1, 2
- CoA catabolism: 1, 1